filtered-Reactions.tbl (DriesClose/Validation-PaRMMoSaHN): pyrimidine deoxyribonucleotides biosynthesis from CTP
Organism: an organism or community that the file does not name
32 reactions and 22 genes.

- H2O + ATP -> Phosphate + H+ + ADP in the cytosol. ATP phosphohydrolase (protein-secreting) (EC 7.1.2.2, 3.6.3.14), encoded by (MAHDIM_10025 and MAHDIM_10035) or MAHDIM_01930 or MAHDIM_01935 or MAHDIM_02195 or MAHDIM_02200 or MAHDIM_04295 or MAHDIM_04320 or MAHDIM_05785 or MAHDIM_05940 or MAHDIM_07255 or MAHDIM_07260 or MAHDIM_09680 or MAHDIM_09685 or MAHDIM_10005 or MAHDIM_10190. KEGG R00086; MetaNetX MNXR96131.
- H2O + UDP -> Phosphate + 2 H+ + UMP in the cytosol. UDP phosphohydrolase (EC 3.6.1.6), encoded by MAHDIM_05940. KEGG R00155; MetaNetX MNXR101931.
- H2O + UTP -> Phosphate + H+ + UDP in the cytosol. UTP phosphohydrolase (EC 3.6.1.15), encoded by MAHDIM_05940. KEGG R00159; MetaNetX MNXR101933.
- H2O + GDP -> Phosphate + 2 H+ + GMP in the cytosol. GDP phosphohydrolase (EC 3.6.1.6), encoded by MAHDIM_05940. KEGG R00328; MetaNetX MNXR101928.
- H2O + GTP -> Phosphate + H+ + GDP in the cytosol. GTP phosphohydrolase (vesicle-releasing) (EC 3.6.1.15), encoded by MAHDIM_05940. KEGG R00335; MetaNetX MNXR102043.
- H2O + CTP -> Phosphate + H+ + CDP in the cytosol. CTP phosphohydrolase (EC 3.6.1.15), encoded by MAHDIM_05940. KEGG R00569; MetaNetX MNXR102045.
- H2O + CDP -> Phosphate + 2 H+ + CMP in the cytosol. CDP phosphohydrolase (EC 3.6.1.6), encoded by MAHDIM_05940. KEGG R00514; MetaNetX MNXR96559.
- CDP + trdrd -> H2O + dCDP + trdox in the cytosol. 2'-Deoxycytidine diphosphate:oxidized-thioredoxin 2'-oxidoreductase (EC 1.17.4.1), encoded by MAHDIM_05965 and MAHDIM_05970. KEGG R02024; MetaNetX MNXR104064.
- H2O + dCDP -> Phosphate + 2 H+ + dCMP in the cytosol. dCDP nucleotidohydrolase (EC 3.6.1.6), encoded by MAHDIM_05940. KEGG R01667; MetaNetX MNXR101930.
- H2O + H+ + dCMP -> NH3 + dUMP in the cytosol. dCMP aminohydrolase (EC 3.5.4.12), encoded by MAHDIM_06500. KEGG R01663; MetaNetX MNXR97185.
- H+ + ATP + dUMP <-> ADP + dUDP in the cytosol. ATP:dUMP phosphotransferase (EC 2.7.4.12, 2.7.4.13, 2.7.4.9), encoded by MAHDIM_02620. KEGG R02098; MetaNetX MNXR105160.
- 5-10-Methylenetetrahydrofolate + dUMP -> Dihydrofolate + dTMP in the cytosol. 5,10-Methylenetetrahydrofolate:dUMP C-methyltransferase (EC 2.1.1.45), encoded by MAHDIM_08370. KEGG R02101; MetaNetX MNXR104889.
- H+ + ATP + dTMP <-> ADP + dTDP in the cytosol. ATP:dTMP phosphotransferase (EC 2.7.4.12, 2.7.4.13, 2.7.4.9), encoded by MAHDIM_02620 or MAHDIM_11015. KEGG R02094; MetaNetX MNXR97804.
- H2O + dTDP -> Phosphate + 2 H+ + dTMP in the cytosol. dTDP phosphohydrolase (EC 3.6.1.6), encoded by MAHDIM_05940. KEGG R02092; MetaNetX MNXR97807.
- 5-10-Methylenetetrahydrofolate + dUMP + FMNH2 <-> H+ + FMN + Tetrahydrofolate + dTMP in the cytosol. TMDSf (EC 2.1.1.45), encoded by MAHDIM_08370.
- H2O + trdox + 2'-Deoxyribonucleoside diphosphate <-> trdrd + Ribonucleoside diphosphate in the cytosol. 2'-Deoxyribonucleoside diphosphate:oxidized-thioredoxin 2'-oxidoreductase (EC 1.17.4.1), encoded by MAHDIM_05965 and MAHDIM_05970. KEGG R04294; MetaNetX MNXR108790.
- ADP + trdrd -> H2O + dADP + trdox in the cytosol. 2'-Deoxyadenosine 5'-diphosphate:oxidized-thioredoxin 2'-oxidoreductase (EC 1.17.4.1), encoded by MAHDIM_05965 and MAHDIM_05970. KEGG R02017; MetaNetX MNXR104060.
- GDP + trdrd -> H2O + dGDP + trdox in the cytosol. 2'-Deoxyguanosine 5'-diphosphate:oxidized-thioredoxin 2'-oxidoreductase (EC 1.17.4.1), encoded by MAHDIM_05965 and MAHDIM_05970. KEGG R02019; MetaNetX MNXR104062.
- H2O + dGDP -> Phosphate + 2 H+ + dGMP in the cytosol. NDPase (EC 3.6.1.6), encoded by MAHDIM_05940. MetaNetX MNXR101929.
- UDP + trdrd -> H2O + dUDP + trdox in the cytosol. 2'-Deoxyuridine 5'-diphosphate:oxidized-thioredoxin 2'-oxidoreductase (EC 1.17.4.1), encoded by MAHDIM_05965 and MAHDIM_05970. KEGG R02018; MetaNetX MNXR104066.
- H2O + TPP -> Phosphate + 2 H+ + Thiamine phosphate in the cytosol. Thiamin diphosphate phosphohydrolase (EC 3.6.1.15), encoded by MAHDIM_05940. KEGG R00615; MetaNetX MNXR104756.
- H2O + ITP -> Phosphate + H+ + IDP in the cytosol. ITP phosphohydrolase (EC 3.6.1.15), encoded by MAHDIM_05940. KEGG R00719; MetaNetX MNXR100892.
- H2O + IDP -> Phosphate + 2 H+ + IMP in the cytosol. IDP phosphohydrolase (EC 3.6.1.6), encoded by MAHDIM_05940. KEGG R00961; MetaNetX MNXR100807.
- H2O + NTP -> Phosphate + H+ + NDP in the cytosol. NTP phosphohydrolase (EC 3.6.1.15), encoded by MAHDIM_05940. KEGG R02319; MetaNetX MNXR107440.
- H2O + dUTP -> Phosphate + H+ + dUDP in the cytosol. dUTP nucleotidohydrolase (EC 3.6.1.15), encoded by MAHDIM_05940. KEGG R02330; MetaNetX MNXR102047.
- H2O + dITP -> Phosphate + H+ + dIDP in the cytosol. nucleoside-triphosphatase (dITP) (EC 3.6.1.15), encoded by MAHDIM_05940.
- H2O + XTP -> Phosphate + H+ + XDP in the cytosol. nucleoside-triphosphatase (XTP) (EC 3.6.1.15), encoded by MAHDIM_05940. MetaNetX MNXR102041.
- H2O + dGTP -> Phosphate + H+ + dGDP in the cytosol. nucleoside triphosphate phosphohydrolase (EC 3.6.1.15), encoded by MAHDIM_05940. MetaNetX MNXR102044.
- H2O + H+ + CMP -> NH3 + UMP in the cytosol. dCMP deaminase (CMP) (EC 3.5.4.12), encoded by MAHDIM_06500.
- H2O + dATP -> Phosphate + H+ + dADP in the cytosol. nucleoside triphosphate phosphohydrolase (EC 3.6.1.15), encoded by MAHDIM_05940. MetaNetX MNXR102042.
- H2O + dCTP -> Phosphate + H+ + dCDP in the cytosol. nucleoside triphosphate phosphohydrolase (EC 3.6.1.15), encoded by MAHDIM_05940. MetaNetX MNXR102046.
- H2O + TTP -> Phosphate + H+ + dTDP in the cytosol. NUCLEOSIDE-TRIPHOSPHATASE-RXN (EC 3.6.1.15), encoded by MAHDIM_05940.